glycolysis II (from fructose 6-phosphate) in an organism or community that the file does not name
Subsystem of SRR22360818_bin.16 (ParkinsonLab/Chicken_microbiome), a genome-scale metabolic model of an organism or community that the file does not name. It holds 12 reactions and 6 genes.

1. 2-phospho-D-glycerate hydro-lyase (phosphoenolpyruvate-forming), EC 4.2.1.11
   2-Phospho-D-glycerate <-> H2O + Phosphoenolpyruvate  (cytosol)
   Genes: k141_4618_513_1718
   KEGG R00658; MetaNetX MNXR97932

2. D-Fructose-1,6-bisphosphate 1-phosphohydrolase, EC 3.1.3.11
   H2O + D-fructose-1,6-bisphosphate -> Phosphate + D-fructose-6-phosphate  (cytosol)
   Genes: k141_65640_18106_16154
   KEGG R00762; MetaNetX MNXR106670

3. D-fructose-1,6-bisphosphate D-glyceraldehyde-3-phosphate-lyase (glycerone-phosphate-forming), EC 4.1.2.13, 4.1.2.7
   D-fructose-1,6-bisphosphate <-> Glycerone-phosphate + Glyceraldehyde3-phosphate  (cytosol)
   Genes: k141_37872_20058_20915
   KEGG R01068; MetaNetX MNXR99459

4. D-glyceraldehyde-3-phosphate aldose-ketose-isomerase, EC 5.3.1.1
   Glyceraldehyde3-phosphate <-> Glycerone-phosphate  (cytosol)
   Genes: k141_56083_7365_8099
   KEGG R01015; MetaNetX MNXR104918

5. Sedoheptulose 1,7-bisphosphate D-glyceraldehyde-3-phosphate-lyase, EC 4.1.2.13, 4.1.2.7
   Sedoheptulose 1,7-bisphosphate <-> Glycerone-phosphate + D-Erythrose4-phosphate  (cytosol)
   Genes: k141_37872_20058_20915
   KEGG R01829; MetaNetX MNXR99461

6. D-Fructose 1-phosphate D-glyceraldehyde-3-phosphate-lyase, EC 4.1.2.13, 4.1.2.7
   D-fructose-1-phosphate <-> Glycerone-phosphate + D-Glyceraldehyde  (cytosol)
   Genes: k141_37872_20058_20915
   KEGG R02568; MetaNetX MNXR99460

7. beta-D-fructose-1,6-bisphosphate D-glyceraldehyde-3-phosphate-lyase (glycerone-phosphate-forming), EC 4.1.2.13, 4.1.2.7
   1,6-di-O-phosphonato-beta-D-fructofuranose <-> Glycerone-phosphate + Glyceraldehyde3-phosphate  (cytosol)
   Genes: k141_37872_20058_20915

8. D-Glyceraldehyde-3-phosphate:NAD+ oxidoreductase(phosphorylating), EC 1.2.1.12
   Phosphate + NAD + Glyceraldehyde3-phosphate <-> H+ + NADH + 1,3-Bisphospho-D-glycerate  (cytosol)
   Genes: k141_76238_4956_5945
   KEGG R01061; MetaNetX MNXR100040

9. ATP:3-phospho-D-glycerate 1-phosphotransferase, EC 2.7.2.3
   ATP + 3-Phosphoglycerate <-> ADP + 1,3-Bisphospho-D-glycerate  (cytosol)
   Genes: k141_56083_6018_7220
   KEGG R01512; MetaNetX MNXR102538

10. 3-Phospho-D-erythronate hydro-lyase, EC 4.2.1.11
   3-Phospho-D-erythronate <-> H2O + Phosphoenol-4-deoxy-3-tetrulosonate  (cytosol)
   Genes: k141_4618_513_1718
   KEGG R04206; MetaNetX MNXR108733

11. beta-D-Fructose 1,6-bisphosphate 1-phosphohydrolase, EC 3.1.3.11
   H2O + 1,6-di-O-phosphonato-beta-D-fructofuranose -> Phosphate + 6-O-phosphonato-beta-D-fructofuranose  (cytosol)
   Genes: k141_65640_18106_16154

12. Fructose-bisphosphatase, EC 3.1.3.11
   H2O + 1,6-di-O-phosphonato-beta-D-fructofuranose -> Phosphate + D-fructose-6-phosphate  (cytosol)
   Genes: k141_65640_18106_16154